One subsystem of Lactobacillus plantarum 16 (Tjmoutinho/Lactobacillus), a genome-scale metabolic model of Lactiplantibacillus plantarum 16: 3 reactions and 2 genes.
The model file names no subsystems; reactions are grouped by the subsystem or pathway that their identifiers have in BiGG, VMH, KEGG or MetaCyc, so a group may be only a fragment of its pathway.

1. L-3-Aminobutyryl-CoA ammonia-lyase, EC 4.3.1.14
   L-3-Aminobutyryl-CoA <=> NH3 + H+ + Crotonyl-CoA  (cytosol)
   Genes: 1327988_._3_._peg_._2254

2. 6-Amino-2-oxohexanoate cyclation
   2-Oxo-6-aminocaproate => H2O + H+ + delta1-Piperideine-2-carboxylate  (cytosol)

3. N2-(D-1-carboxylethyl)-L-lysine:NADP+ oxidoreductase (L-lysine-forming), EC 1.5.1.16
   H2O + NADP + Lysopine <=> NADPH + Pyruvate + L-Lysine + H+  (cytosol)
   Genes: 1327988_._3_._peg_._500

Genes: 1327988_._3_._peg_._2254, 1327988_._3_._peg_._500

Subsystem: Lysine degradation